Pathway: Degradation of aromatic compounds - Jeotgalibaca sp. MA1X17-3
KEGG pathway jem01220
Organism: Jeotgalibaca sp. MA1X17-3 (Prokaryotes > Bacteria > Bacilli > Jeotgalibaca)
Derived from the reference map by orthology, which does not show that the pathway is active here.
Class: Pathway map

## Reactions
- Acetaldehyde => Acetyl-CoA. Acetaldehyde + CoA + NAD+ <=> Acetyl-CoA + NADH + H+ (R00228, EC 1.2.1.10). Catalysed by acetaldehyde dehydrogenase / alcohol dehydrogenase: adhE (LZ578_07760).
- 1-Hydroxymethylnaphthalene => 1-Naphthaldehyde. 1-Hydroxymethylnaphthalene + NAD+ <=> 1-Naphthaldehyde + NADH + H+ (R06917, EC 1.1.1.1). Catalysed by S-(hydroxymethyl)glutathione dehydrogenase / alcohol dehydrogenase: LZ578_00040; acetaldehyde dehydrogenase / alcohol dehydrogenase: adhE.
- (2-Naphthyl)methanol => 2-Naphthaldehyde. (2-Naphthyl)methanol + NAD+ <=> 2-Naphthaldehyde + NADH + H+ (R06927, EC 1.1.1.1). Catalysed by S-(hydroxymethyl)glutathione dehydrogenase / alcohol dehydrogenase: LZ578_00040; acetaldehyde dehydrogenase / alcohol dehydrogenase: adhE.
